Pathway: DNA replication - Ralstonia pseudosolanacearum RS 476
KEGG pathway rpu03030
Organism: Ralstonia pseudosolanacearum RS 476 (Prokaryotes > Bacteria > Betaproteobacteria > Ralstonia)
The steps and any description are KEGG's general ones. This genome's genes are matched to them by orthology.
Only part of this genome's gene assignments is listed here.
Class: Genetic Information Processing > Replication and repair

[Genes]
* CDC45_07200: DNA ligase (NAD(+)) LigA [K01972; EC 6.5.1.2]
* CDC45_06760: replicative DNA helicase [K02314; EC 5.6.2.3]
* CDC45_11310: DNA primase [K02316; EC 2.7.7.101]
* CDC45_11380: DNA polymerase I [K02335; EC 2.7.7.7]
* CDC45_11250: DNA polymerase III subunit alpha [K02337; EC 2.7.7.7]
* CDC45_17570: DNA polymerase III subunit beta [K02338; EC 2.7.7.7]
* CDC45_12290: DNA polymerase III subunit chi [K02339; EC 2.7.7.7]
* CDC45_13965: DNA polymerase III subunit delta [K02340; EC 2.7.7.7]
* holB (CDC45_09190): DNA polymerase III subunit delta' [K02341; EC 2.7.7.7]
* CDC45_09640: DNA polymerase III subunit epsilon [K02342; EC 2.7.7.7]
* CDC45_06150: DNA polymerase III subunit gamma/tau [K02343; EC 2.7.7.7]
* CDC45_07770: ribonuclease HI [K03469; EC 3.1.26.4]
* CDC45_07300: ribonuclease HII [K03470; EC 3.1.26.4]
